One subsystem of AGORA2 Acinetobacter baumannii NIPH 410, a genome-scale metabolic model of Acinetobacter baumannii NIPH 410, version 2.01: 18 reactions and 6 genes.

- L-alanyl-L-aspartate + H2O <=> L-alanine + L-aspartate in the cytosol. Hydrolysis of L-alanyl-L-aspartate (EC 3.4.11.23), encoded by (F910_RS14110 or F910_RS11805) or F910_RS22990 or (F910_RS11340 or F910_RS13410) or F910_RS12395.
- L-alanyl-L-glutamine + H2O <=> L-alanine + L-glutamine in the cytosol. Hydrolysis of L-alanyl-L-glutamine (EC 3.4.11.23), encoded by (F910_RS11805 or F910_RS14110) or F910_RS22990 or (F910_RS11340 or F910_RS13410) or F910_RS12395.
- L-alanyl-L-glutamate + H2O <=> L-alanine + L-glutamate in the cytosol. Hydrolysis of L-alanyl-L-glutamate (EC 3.4.11.23), encoded by (F910_RS11805 or F910_RS14110) or F910_RS22990 or (F910_RS13410 or F910_RS11340) or F910_RS12395.
- L-alanylglycine + H2O <=> L-alanine + Glycine in the cytosol. Hydrolysis of L-alanylglycine (EC 3.4.11.23), encoded by (F910_RS14110 or F910_RS11805) or F910_RS22990 or (F910_RS11340 or F910_RS13410) or F910_RS12395.
- L-alanyl-L-histidine + H2O <=> L-alanine + L-histidine in the cytosol. Hydrolysis of L-alanyl-L-histidine (EC 3.4.11.23), encoded by (F910_RS11805 or F910_RS14110) or F910_RS22990 or (F910_RS13410 or F910_RS11340) or F910_RS12395.
- L-alanyl-L-leucine + H2O <=> L-alanine + L-leucine in the cytosol. Hydrolysis of L-alanyl-L-leucine (EC 3.4.11.23), encoded by (F910_RS14110 or F910_RS11805) or F910_RS22990 or (F910_RS13410 or F910_RS11340) or F910_RS12395.
- L-alanyl-L-threonine + H2O <=> L-alanine + L-threonine in the cytosol. Hydrolysis of L-alanyl-L-threonine (EC 3.4.11.23), encoded by (F910_RS14110 or F910_RS11805) or F910_RS22990 or (F910_RS11340 or F910_RS13410) or F910_RS12395.
- H2O + L-methionyl-L-alanine <=> L-alanine + L-methionine in the cytosol. Hydrolysis of L-methionyl-L-alanine (EC 3.4.11.23), encoded by (F910_RS11805 or F910_RS14110) or F910_RS22990 or (F910_RS13410 or F910_RS11340) or F910_RS12395.
- Glycyl-L-methionine + H2O <=> Glycine + L-methionine in the cytosol. Hydrolysis of Glycyl-L-methionine (EC 3.4.11.23), encoded by (F910_RS11805 or F910_RS14110) or F910_RS22990 or (F910_RS11340 or F910_RS13410) or F910_RS12395.
- Glycyl-L-asparagine + H2O <=> L-asparagine + Glycine in the cytosol. Hydrolysis of Glycyl-L-asparagine (EC 3.4.11.23), encoded by (F910_RS14110 or F910_RS11805) or F910_RS22990 or (F910_RS11340 or F910_RS13410) or F910_RS12395.
- Glycyl-L-aspartate + H2O <=> L-aspartate + Glycine in the cytosol. Hydrolysis of Glycyl-L-aspartate (EC 3.4.11.23), encoded by (F910_RS11805 or F910_RS14110) or F910_RS22990 or (F910_RS11340 or F910_RS13410) or F910_RS12395.
- Glycyl-L-glutamine + H2O <=> L-glutamine + Glycine in the cytosol. Hydrolysis of Glycyl-L-glutamine (EC 3.4.11.23), encoded by (F910_RS11805 or F910_RS14110) or F910_RS22990 or (F910_RS13410 or F910_RS11340) or F910_RS12395.
- Glycyl-L-glutamate + H2O <=> L-glutamate + Glycine in the cytosol. Hydrolysis of Glycyl-L-glutamate (EC 3.4.11.23), encoded by (F910_RS14110 or F910_RS11805) or F910_RS22990 or (F910_RS11340 or F910_RS13410) or F910_RS12395.
- Glycylleucine + H2O <=> Glycine + L-leucine in the cytosol. Hydrolysis of Glycylleucine (EC 3.4.11.2), encoded by (F910_RS11805 or F910_RS14110) or F910_RS22990 or (F910_RS11340 or F910_RS13410) or F910_RS12395.
- Glycylphenylalanine + H2O <=> Glycine + L-phenylalanine in the cytosol. Hydrolysis of Glycylphenylalanine (EC 3.4.11.2), encoded by (F910_RS11805 or F910_RS14110) or F910_RS22990 or (F910_RS13410 or F910_RS11340) or F910_RS12395.
- Glycylproline + H2O <=> Glycine + L-proline in the cytosol. Hydrolysis of Prolylglycine (EC 3.4.13.18), encoded by (F910_RS11805 or F910_RS14110) or F910_RS22990 or (F910_RS13410 or F910_RS11340) or F910_RS12395.
- Glycyl-L-tyrosine + H2O <=> Glycine + L-tyrosine in the cytosol. Hydrolysis of Glycyl-L-tyrosine (EC 3.4.11.23), encoded by (F910_RS11805 or F910_RS14110) or F910_RS22990 or (F910_RS11340 or F910_RS13410) or F910_RS12395.
- Gly-Cys + H2O => L-cysteine + Glycine in the cytosol. Gly-Cys aminopeptidase, encoded by (F910_RS11805 or F910_RS14110) or F910_RS22990 or (F910_RS11340 or F910_RS13410) or F910_RS12395.

Genes: F910_RS14110, F910_RS11805, F910_RS22990, F910_RS11340, F910_RS13410, F910_RS12395

Subsystem: Peptide metabolism